One subsystem of 2016_02_25_model (marichards/methanococcus), a genome-scale metabolic model of an organism or community that the file does not name: 4 reactions and 9 genes.

reaction | equation | compartment | EC | gene rule | PMID
Dihydrolipoamide:NAD+ oxidoreductase | NAD + Dihydrolipoamide <=> H+ + NADH + Lipoamide | cytosol | 1.8.1.4 | mmp1332 | -
(S)-Malate hydro-lyase | L-Malate <=> Fumarate + H2O | cytosol | 4.2.1.2 | mmp0130 or mmp1548 | -
Succinate:CoA ligase (ADP-forming) | CoA + Succinate + ATP <=> Phosphate + ADP + Succinyl-CoA | cytosol | 6.2.1.4, 6.2.1.5 | mmp1105 and mmp0955 | -
2-oxoglutarate synthase (rev) | H+ + CO2 + Reducedferredoxin + Succinyl-CoA <=> CoA + 2-Oxoglutarate + Oxidizedferredoxin | cytosol | 1.2.7.3 | mmp1687 and mmp1316 and mmp0003 and mmp1315 | -

Subsystem: TCA Cycle